Organism: Saccharomyces cerevisiae
Category: Metabolic

Reactions and transport
1. Hydrogen Ion + Glycerone phosphate + NADPH => NADP + Glycerol 3-phosphate
2. (2E)-Hexadecenoyl-CoA + Glycerol 3-phosphate => Coenzyme A + 1-palmitoylglycerol 3-phosphate; catalyst: Glycerol-3-phosphate O-acyltransferase (GPT2, SCT1)
3. Palmityl-CoA + 1-palmitoylglycerol 3-phosphate => Coenzyme A + PA(16:1(11Z)/18:0); catalyst: oleoyl-CoA: lysophosphatidate acyltransferase (LOA1, ALE1, TGL4, SLC1, TGL5)
4. Transport: PA(16:1(11Z)/18:0) [Mitochondrial Outer Membrane] => PA(16:1(11Z)/18:0) [Inner Membrane]; transporter: Ups1/Mdm35p heterodimer (UPS1, MDM35)
5. Transport: PA(16:1(11Z)/18:0) [Endoplasmic Reticulum] => PA(16:1(11Z)/18:0) [Mitochondrial Outer Membrane]; transporter: ERMES COMPLEX (MMM1, MDM12, MDM10, MDM34)
6. PA(16:1(11Z)/18:0) + Cytidine triphosphate + Hydrogen Ion => CDP-DG(16:1(11Z)/18:0) + Pyrophosphate; catalyst: Phosphatidate cytidylyltransferase (CDS1, TAM41); EC 2.7.7.41
7. CDP-DG(16:1(11Z)/18:0) + Glycerol 3-phosphate => Cytidine monophosphate + Hydrogen Ion + PGP(16:1(11Z)/18:0); catalyst: CDP-diacylglycerol--glycerol-3-phosphate 3-phosphatidyltransferase (PGS1); EC 2.7.8.5
8. Water + PGP(16:1(11Z)/18:0) => PG(16:1(11Z)/18:0) + Phosphate; catalyst: Phosphatidylglycerophosphatase GEP4, mitochondrial (GEP4); EC 3.1.3.27
9. CDP-DG(18:0/20:0) + PG(16:1(11Z)/18:0) => Cytidine monophosphate + CL(16:1(11Z)/18:0/18:0/20:0) + Hydrogen Ion; catalyst: Cardiolipin synthase (CMP-forming) (CRD1); EC 2.7.8.41
10. CL(16:1(11Z)/18:0/18:0/20:0) => CL(16:1(11Z)/18:0/18:0/20:0) (the change is not specified)
11. CL(16:1(11Z)/18:0/18:0/20:0) => 1-MLCL(0:0/18:0/18:0/20:0); catalyst: lipase Cldp1 (CENPK1137D_3078)
12. 1-MLCL(0:0/18:0/18:0/20:0) => 2-MLCL(18:0/18:0/20:0/0:0)
13. 2-MLCL(18:0/18:0/20:0/0:0) => 2-MLCL(18:0/18:0/20:0/0:0) (the change is not specified)
14. 2-MLCL(18:0/18:0/20:0/0:0) => CL(16:1(11Z)/18:0/18:0/20:0); catalyst: transacylase Taz1p (CENPK1137D_1833)

Proteins
Glycerol-3-phosphate O-acyltransferase 2 (GPT2, P36148); Glycerol-3-phosphate O-acyltransferase 1 (SCT1, P32784); acyl-CoA:lyso-phospholipid acyltransferase (ALE1, Q08548); Probable 1-acyl-sn-glycerol-3-phosphate acyltransferase (SLC1, P33333); Lipase 4 (TGL4, P36165); Lysophosphatidic acid:oleoyl-CoA acyltransferase 1 (LOA1, Q06508); Lipase 5 (TGL5, Q12043); CDP-diacylglycerol--glycerol-3-phosphate 3-phosphatidyltransferase (PGS1, P25578); Phosphatidate cytidylyltransferase, mitochondrial (TAM41, P53230); Phosphatidylglycerophosphatase GEP4, mitochondrial (GEP4, P38812); Protein UPS1, mitochondrial (UPS1, Q05776); Mitochondrial distribution and morphology protein 34 (MDM34, P53083); Phosphatidate cytidylyltransferase (CDS1, P38221); Mitochondrial distribution and morphology protein 35 (MDM35, O60200); Maintenance of mitochondrial morphology protein 1 (MMM1, P41800); Mitochondrial distribution and morphology protein 10 (MDM10, P18409); Mitochondrial distribution and morphology protein 12 (MDM12, Q92328); Cardiolipin synthase (CMP-forming) (CRD1, Q07560); lipase Cldp1 (CENPK1137D_3078, N1P9W4); transacylase Taz1p (CENPK1137D_1833, N1NWI7)

Metabolites
(2E)-Hexadecenoyl-CoA; 1-MLCL(0:0/18:0/18:0/20:0); 1-palmitoylglycerol 3-phosphate; 2-MLCL(18:0/18:0/20:0/0:0); CDP-DG(16:1(11Z)/18:0); CDP-DG(18:0/20:0); CL(16:1(11Z)/18:0/18:0/20:0); Coenzyme A; Cytidine monophosphate; Cytidine triphosphate; Glycerol 3-phosphate; Glycerone phosphate; Hydrogen Ion; NADP; NADPH; PA(16:1(11Z)/18:0); PG(16:1(11Z)/18:0); PGP(16:1(11Z)/18:0); Palmityl-CoA; Phosphate; Pyrophosphate; Water

Description
The biosynthesis of cardiolipin (CL) begins in the endoplasmic reticulum. Glycerone phosphate interacts with an NADPH resulting in the release of NADP and glycerol 3-phosphate. Glycerol 3-phosphate reacts with glycerol-3-phosphate O-acyltransferase resulting in the release of 1-acyl-sn-glycerol 3-phosphate (lysophosphatidic acid or LysoPA). The resulting compound reacts with an acyl-CoA via lysophosphatidate acyltransferase, resulting in the release of a phosphatidic acid (PA or 1,2-diacyl-sn-glycerol 3-phosphate). Phosphatidic acid is transported to the mitochondrial outer membrane. Once in, it gets transported into the mitochondrial inner membrane. The phosphatidic acid reacts with cytidine triphosphate through a phosphatidate cytidyltransferase resulting in the release of a CDP-diacylglycerol (CDP-DG). The resulting compound reacts with a glycerol 3-phosphate through a CDP-diacylglycerol-glycerol-3-phosphate 3-phosphatidyltransferase resulting in the release of cytidine monophosphate and phosphatidylglycerophosphate (PGP). PGP reacts with phosphatidylglycerophosphatase GEP4 resulting in the release of phosphatidylglycerol (PG). PG reacts with a CDP-DG through a cardiolipin synthase resulting in the release of CL and cytidine monophosphate. Cardiolipin remodelling begins with the removal of an acyl chain to form 1-monolysocardiolipin (1-MLCL) via the lipase Cld1p. This is followed by the enzyme Taz1p transferring an acyl chain from a phospholipid (e.g. phosphatidylcholine) to reform cardiolipin.

References
PMID 24184646

Pathway: Cardiolipin Biosynthesis CL(16:1(11Z)/18:0/18:0/20:0) (SMP0011877, PW012735)